Lactobacillus ruminis strain ATCC 27780 (Tjmoutinho/Lactobacillus): Fatty acid biosynthesis
Organism: Ligilactobacillus ruminis
18 reactions and 5 genes.
The model file names no subsystems; reactions are grouped by the subsystem or pathway that their identifiers have in BiGG, VMH, KEGG or MetaCyc, so a group may be only a fragment of its pathway.

1. Dodecanoyl-[acyl-carrier protein]:malonyl-CoA C-acyltransferase(decarboxylating, oxoacyl- and enoyl-reducing), EC 1.3.1.9, 2.3.1.86
   NADH + 2 H+ + (2E)-Dodecenoyl-[acp] => NAD + Dodecanoyl-ACP  (cytosol)
   Genes: 1623_._10_._peg_._1320

2. dodecanoyl-[acyl-carrier-protein]:malonyl-[acyl-carrier-protein] C-acyltransferase (decarboxylating), EC 2.3.1.179, 2.3.1.180, 2.3.1.41
   Dodecanoyl-ACP + Malonyl-acyl-carrierprotein- => CO2 + 3-oxotetradecanoyl-acp + ACP  (cytosol)
   Genes: (1623_._10_._peg_._1310 or 1623_._10_._peg_._718) and 1623_._10_._peg_._1314

3. [Acyl-carrier-protein] acetyltransferase
   CoA + H+ + hexadecanoyl-acp <=> Palmitoyl-CoA + ACP  (cytosol)
   Genes: 1623_._10_._peg_._1312

4. Malonyl-CoA:[acyl-carrier-protein] S-malonyltransferase, EC 2.3.1.39, 2.3.1.85, 2.3.1.86
   H+ + Malonyl-CoA + ACP <=> CoA + Malonyl-acyl-carrierprotein-  (cytosol)
   Genes: 1623_._10_._peg_._1312

5. butyryl-[acyl-carrier protein]:malonyl-[acyl-carrier-protein] C-acyltransferase (decarboxylating), EC 2.3.1.179, 2.3.1.180, 2.3.1.41
   Butyryl-ACP + Malonyl-acyl-carrierprotein- => CO2 + 3-Oxohexanoyl-[acp] + ACP  (cytosol)
   Genes: (1623_._10_._peg_._1310 or 1623_._10_._peg_._718) and 1623_._10_._peg_._1314

6. acetyl-CoA:[acyl-carrier-protein] S-acetyltransferase, EC 2.3.1.179, 2.3.1.180, 2.3.1.38
   Acetyl-CoA + ACP <=> CoA + Acetyl-ACP  (cytosol)
   Genes: (1623_._10_._peg_._1310 or 1623_._10_._peg_._718) and 1623_._10_._peg_._1314

7. Acyl-[acyl-carrier-protein]:malonyl-[acyl-carrier-protein] C-acyltransferase (decarboxylating), EC 2.3.1.179, 2.3.1.180, 2.3.1.41
   Malonyl-acyl-carrierprotein- + Acetyl-ACP => CO2 + Acetoacetyl-ACP + ACP  (cytosol)
   Genes: (1623_._10_._peg_._1310 or 1623_._10_._peg_._718) and 1623_._10_._peg_._1314

8. hexanoyl-[acyl-carrier protein]:malonyl-[acyl-carrier-protein] C-acyltransferase (decarboxylating), EC 2.3.1.179, 2.3.1.180, 2.3.1.41
   H+ + Hexanoyl-ACP + Malonyl-acyl-carrierprotein- => CO2 + 3-oxooctanoyl-acp + ACP  (cytosol)
   Genes: (1623_._10_._peg_._1310 or 1623_._10_._peg_._718) and 1623_._10_._peg_._1314

9. Decanoyl-[acyl-carrier protein]:malonyl-[acyl-carrier-protein] C-acyltransferase (decarboxylating), EC 2.3.1.179, 2.3.1.180, 2.3.1.41
   Decanoyl-ACP + Malonyl-acyl-carrierprotein- => CO2 + 3-oxododecanoyl-acp + ACP  (cytosol)
   Genes: (1623_._10_._peg_._1310 or 1623_._10_._peg_._718) and 1623_._10_._peg_._1314

10. Tetradecanoyl-[acyl-carrier protein]:malonyl-[acyl-carrier-protein] C-acyltransferase (decarboxylating), EC 2.3.1.179, 2.3.1.180, 2.3.1.41
   Myristoyl-ACP + Malonyl-acyl-carrierprotein- => CO2 + 3-oxohexadecanoyl-acp + ACP  (cytosol)
   Genes: (1623_._10_._peg_._1310 or 1623_._10_._peg_._718) and 1623_._10_._peg_._1314

11. Octanoyl-[acyl-carrier protein]:malonyl-[acyl-carrier-protein] C-acyltransferase (decarboxylating), EC 2.3.1.179, 2.3.1.180, 2.3.1.41
   Octanoyl-ACP + Malonyl-acyl-carrierprotein- => CO2 + 3-oxodecanoyl-acp + ACP  (cytosol)
   Genes: (1623_._10_._peg_._1310 or 1623_._10_._peg_._718) and 1623_._10_._peg_._1314

12. Decanoyl-[acyl-carrier protein]:malonyl-CoA C-acyltransferase(decarboxylating, oxoacyl- and enoyl-reducing), EC 1.3.1.9, 2.3.1.86
   NADH + 2 H+ + (2E)-Decenoyl-[acp] => NAD + Decanoyl-ACP  (cytosol)
   Genes: 1623_._10_._peg_._1320

13. Butyryl-[acyl-carrier protein]:malonyl-CoA C-acyltransferase(decarboxylating, oxoacyl- and enoyl-reducing), EC 1.3.1.9, 2.3.1.86
   NADH + 2 H+ + But-2-enoyl-[acyl-carrier protein] => NAD + Butyryl-ACP  (cytosol)
   Genes: 1623_._10_._peg_._1320

14. rxn07579, EC 1.3.1.-, 1.3.1.9
   NADH + H+ + (2E)-Octadecenoyl-[acp] <=> NAD + Stearoyl-[acyl-carrier protein]  (cytosol)
   Genes: 1623_._10_._peg_._1320

15. Octanoyl-[acyl-carrier protein]:malonyl-CoA C-acyltransferase(decarboxylating, oxoacyl- and enoyl-reducing), EC 1.3.1.9, 2.3.1.86
   NADH + H+ + (2E)-Octenoyl-[acp] => NAD + Octanoyl-ACP  (cytosol)
   Genes: 1623_._10_._peg_._1320

16. Hexadecanoyl-[acyl-carrier protein]:malonyl-CoA C-acyltransferase(decarboxylating, oxoacyl- and enoyl-reducing), EC 1.3.1.9, 2.3.1.86
   NADH + H+ + (2E)-Hexadecenoyl-[acp] => NAD + hexadecanoyl-acp  (cytosol)
   Genes: 1623_._10_._peg_._1320

17. Tetradecanoyl-[acyl-carrier protein]:malonyl-CoA C-acyltransferase(decarboxylating, oxoacyl- and enoyl-reducing), EC 1.3.1.9, 2.3.1.86
   NADH + 2 H+ + (2E)-Tetradecenoyl-[acp] => NAD + Myristoyl-ACP  (cytosol)
   Genes: 1623_._10_._peg_._1320

18. Hexanoyl-[acyl-carrier protein]:malonyl-CoA C-acyltransferase(decarboxylating, oxoacyl- and enoyl-reducing), EC 1.3.1.9, 2.3.1.86
   NADH + H+ + (2E)-Hexenoyl-[acp] => NAD + Hexanoyl-ACP  (cytosol)
   Genes: 1623_._10_._peg_._1320

Genes: 1623_._10_._peg_._1310, 1623_._10_._peg_._718, 1623_._10_._peg_._1314, 1623_._10_._peg_._1320, 1623_._10_._peg_._1312